One subsystem of B_vulgatus (behzadk/ParaGEM), a genome-scale metabolic model of an organism or community that the file does not name: 3 reactions and 2 genes.
The model file names no subsystems; reactions are grouped by the subsystem or pathway that their identifiers have in BiGG, VMH, KEGG or MetaCyc, so a group may be only a fragment of its pathway.

reaction | equation | compartment | EC | gene rule | PMID
Mannose 1 phosphate guanylyltransferase | GTP + H+ + D-Mannose 1-phosphate -> GDP-D-mannose + Diphosphate | cytosol | 2.7.7.13 | ABR41640_1 | -
L-rhamnose transport via proton symport | H+ [extracellular space] + L-Rhamnose [extracellular space] -> H+ [cytosol] + L-Rhamnose [cytosol] | several | - | ABR38305_1 | -
D sorbitol dehydrogenase  D fructose producing | Nicotinamide adenine dinucleotide + D-Sorbitol -> D-Fructose + H+ + Nicotinamide adenine dinucleotide - reduced | cytosol | 1.1.1.15 | - | -

Genes: ABR41640_1, ABR38305_1

Subsystem: Fructose and mannose metabolism